Alanine, aspartate and glutamate metabolism in Gardnerella vaginalis
Subsystem of 2702.483 (emmamglass/bacterialvaginosis_interactions), a genome-scale metabolic model of Gardnerella vaginalis. It holds 9 reactions and 11 genes.
The model file names no subsystems; reactions are grouped by the subsystem or pathway that their identifiers have in BiGG, VMH, KEGG or MetaCyc, so a group may be only a fragment of its pathway.
Gene identifiers with a prefix, such as gvg:HMPREF0421_20588, appear to be sequence matches in KEGG and can belong to other species.

1. ARGSS (rxn27717_c), EC 6.3.4.5
   Citrulline + ATP + L-Aspartate → L-Argininosuccinate + PPi + AMP + 2 H+  (cytosol)
   Genes: gvg:HMPREF0421_20588

2. 2-(Nomega-L-arginino)succinate arginine-lyase (fumarate-forming) (rxn27716_c), EC 4.3.2.1
   L-Argininosuccinate ⇌ L-Arginine + Fumarate  (cytosol)
   Genes: gvg:HMPREF0421_20589

3. (S)-1-Pyrroline-5-Carboxylate:Nad+ Oxidoreductase (rxn00503_c), EC 1.5.1.12
   1-Pyrroline-5-carboxylate + 2 H2O + NAD ⇌ NADH + L-Glutamate + H+  (cytosol)

4. Glucosamine--Fructose-6-Phosphate Aminotransferase (Isomerizing) (rxn32371_c), EC 2.6.1.16
   L-Glutamine + D-fructose-6-phosphate ⇌ D-Glucosamine phosphate + L-Glutamate  (cytosol)
   Genes: gvg:HMPREF0421_20924

5. GOGAT (rxn27889_c), EC 1.4.1.13
   NADP + 2 L-Glutamate ⇌ 2-Oxoglutarate + NADPH + L-Glutamine + H+  (cytosol)
   Genes: pyc:TQ32_05400 or dps:DP0632

6. Glutamate Dehydrogenase 2 (rxn27887_c), EC 1.4.1.3, 1.4.1.4
   H2O + NADP + L-Glutamate ⇌ NADPH + NH3 + 2-Oxoglutarate + H+  (cytosol)
   Genes: pyc:TQ32_05400 or dps:DP0632

7. ALT (rxn38029_c), EC 2.6.1.2
   2-Oxoglutarate + L-Alanine ⇌ Pyruvate + L-Glutamate  (cytosol)
   Genes: gvg:HMPREF0421_20798

8. Glutamate-Ammonia Ligase (rxn19836_c), EC 6.3.1.2
   ATP + NH3 + L-Glutamate → ADP + Phosphate + L-Glutamine + H+  (cytosol)
   Genes: gvg:HMPREF0421_20432 or gva:HMPREF0424_1112

9. GLUN (rxn30680_c), EC 3.5.1.2, 3.5.1.38, 6.3.5.4
   H2O + L-Glutamine → NH3 + L-Glutamate  (cytosol)
   Genes: gvg:HMPREF0421_20758 or gvh:HMPREF9231_0807 or haxi:HAALTHF_04080n

Genes: gvg:HMPREF0421_20758, gvh:HMPREF9231_0807, haxi:HAALTHF_04080n, gvg:HMPREF0421_20924, pyc:TQ32_05400, dps:DP0632, gvg:HMPREF0421_20432, gva:HMPREF0424_1112, gvg:HMPREF0421_20798, gvg:HMPREF0421_20588, gvg:HMPREF0421_20589